One subsystem of Path2Models BMID000000142182, a genome-scale metabolic model of Mesorhizobium australicum (strain LMG 24608 / HAMBI 3006 / WSM2073): 14 reactions and 14 genes.
The model assigns no subsystems; reactions are grouped by the KEGG pathway of their KEGG reaction, so a group may be only a fragment of its pathway. Arrows are two-way because the pipeline did not curate directions.

- glycerone phosphate <=> D-glyceraldehyde 3-phosphate in the intracellular. D-glyceraldehyde-3-phosphate aldose-ketose-isomerase (EC 5.3.1.1), encoded by tpiA or MESAU_RS25740.
- beta-D-glucose 6-phosphate(2-) <=> 1D-myo-inositol 3-phosphate(2-) in the intracellular. 1D-myo-inositol-3-phosphate lyase (isomerizing) (EC 5.5.1.4), encoded by MESAU_RS26715.
- H2O + 1D-myo-inositol 3-phosphate(2-) <=> myo-inositol + phosphate in the intracellular. 1D-myo-Inositol 3-phosphate phosphohydrolase (EC 3.1.3.25), encoded by MESAU_RS02380 or MESAU_RS06440 or MESAU_RS22630.
- H(+) + NADH(2-) + 2,4,6/3,5-pentahydroxycyclohexanone <=> myo-inositol + NAD(+) in the intracellular. myo-Inositol:NAD+ 2-oxidoreductase (EC 1.1.1.18), encoded by iolG or iolG.
- H2O + 1D-myo-inositol 4-phosphate(2-) <=> myo-inositol + phosphate in the intracellular. 1D-myo-Inositol 4-phosphate phosphohydrolase (EC 3.1.3.25), encoded by MESAU_RS02380 or MESAU_RS06440 or MESAU_RS22630.
- H2O + 1D-myo-inositol 1-phosphate(2-) <=> myo-inositol + phosphate in the intracellular. 1D-myo-Inositol 1-phosphate phosphohydrolase (EC 3.1.3.25), encoded by MESAU_RS02380 or MESAU_RS06440 or MESAU_RS22630.
- CoA + 3-oxopropanoate + NAD(+) <=> NADH(2-) + CO(2) + acetyl-CoA(4-) in the intracellular. 3-Oxopropanoate:NAD+ oxidoreductase (decarboxylating, CoA-acetylating) (EC 1.2.1.-, 1.2.1.18, 1.2.1.27), encoded by MESAU_RS06245.
- CO(2) + acetyl-CoA(4-) + NADPH <=> CoA + 3-oxopropanoate + NADP(+) in the intracellular. 3-Oxopropanoate:NADP+ oxidoreductase (decarboxylating, CoA-acetylating) (EC 1.2.1.-, 1.2.1.18), encoded by MESAU_RS06245.
- H(+) + NADH(2-) + 2D-2,3,5/4,6-pentahydroxycyclohexanone <=> 1D-chiro-inositol + NAD(+) in the intracellular. D-chiro-inositol:NAD+ oxidoreductase (EC 1.1.1.18, 1.1.1.n6), encoded by iolG or iolG.
- H(+) + 3D-3,5/4-trihydroxycyclohexane-1,2-dione + H2O <=> 2,4,6/3,5-pentahydroxycyclohexanone in the intracellular. 2,4,6/3,5-Pentahydroxycyclohexanone hydro-lyase (EC 4.2.1.44), encoded by iolE or iolE.
- 2,4,6/3,5-pentahydroxycyclohexanone <=> 2D-2,3,5/4,6-pentahydroxycyclohexanone in the intracellular. R09952 (EC 5.3.99.-, 5.3.99.n1), encoded by MESAU_RS28675 or MESAU_RS28755.
- H(+) + 3D-3,5/4-trihydroxycyclohexane-1,2-dione + H2O <=> H(+) + 5-deoxy-D-glucuronate in the intracellular. 3D-(3,5/4)-Trihydroxycyclohexane-1,2-dione acylhydrolase (decyclizing) (EC 3.7.1.-, 3.7.1.n2), encoded by iolD.
- 5-dehydro-2-deoxy-D-gluconate <=> 5-deoxy-D-glucuronate in the intracellular. 5-Deoxy-glucuranate isomerase (EC 5.3.1.-, 5.3.1.n1), encoded by iolB.
- H(+) + 6-phosphonato-5-dehydro-2-deoxy-D-gluconate(3-) + ADP <=> 5-dehydro-2-deoxy-D-gluconate + ATP in the intracellular. ATP:5-dehydro-2-deoxy-D-gluconate 6-phosphotransferase (EC 2.7.1.92), encoded by MESAU_RS02930.

Genes: tpiA, MESAU_RS25740, MESAU_RS06245, MESAU_RS02380, MESAU_RS06440, MESAU_RS22630, MESAU_RS26715, iolG, iolE, iolD, iolB, MESAU_RS02930, MESAU_RS28675, MESAU_RS28755

Subsystem: Inositol phosphate metabolism